Fructose and mannose metabolism in Bacteroides rodentium
Subsystem of . (ModelSEED/MicrobiomeNotebooks), a genome-scale metabolic model of Bacteroides rodentium. It holds 12 reactions and 18 genes.
The model file names no subsystems; reactions are grouped by the subsystem or pathway that their identifiers have in BiGG, VMH, KEGG or MetaCyc, so a group may be only a fragment of its pathway.

1. D-Fructose 1-phosphate D-glyceraldehyde-3-phosphate-lyase, EC 4.1.2.13
   D-fructose-1-phosphate <=> Glycerone-phosphate + D-Glyceraldehyde  (cytosol)
   Genes: JCDIFE_19130

2. L-Rhamnulose-1-phosphate lactaldehyde-lyase, EC 4.1.2.19
   L-Rhamnulose 1-phosphate <=> Glycerone-phosphate + L-Lactaldehyde  (cytosol)
   Genes: JCDIFE_01735

3. GDP-L-fucose:NADP+ 4-oxidoreductase (3,5-epimerizing), EC 1.1.1.271
   NADP + GDP-L-fucose <=> NADPH + H+ + GDP-4-dehydro-D-rhamnose  (cytosol)
   Genes: JCDIFE_12370 or JCDIFE_13035 or JCDIFE_17835 or JCDIFE_18750

4. L-fucose aldose-ketose-isomerase, EC 5.3.1.25, 5.3.1.3
   L-Fucose <=> L-Fuculose  (cytosol)
   Genes: JCDIFE_04375

5. L-Rhamnose ketol-isomerase, EC 5.3.1.14
   L-Rhamnose <=> L-Rhamnulose  (cytosol)
   Genes: JCDIFE_01745

6. ATP:L-rhamnulose 1-phosphotransferase, EC 2.7.1.5
   ATP + L-Rhamnulose => ADP + H+ + L-Rhamnulose 1-phosphate  (cytosol)
   Genes: JCDIFE_01750

7. L-Rhamnose ketol-isomerase, EC 5.3.1.14
   beta-L-Rhamnose <=> L-Rhamnulose  (cytosol)
   Genes: JCDIFE_01745

8. L-Rhamnose ketol-isomerase, EC 5.3.1.14
   alpha-L-Rhamnose <=> L-Rhamnulose  (cytosol)
   Genes: JCDIFE_01745

9. D-Mannose 6-phosphate 1,6-phosphomutase, EC 5.4.2.8
   D-mannose-6-phosphate <=> D-Mannose1-phosphate  (cytosol)
   Genes: JCDIFE_00360

10. GTP:alpha-D-mannose-1-phosphate guanylyltransferase, EC 2.7.7.13
   GTP + D-Mannose1-phosphate => PPi + GDP-mannose  (cytosol)
   Genes: JCDIFE_05765 or JCDIFE_12375 or JCDIFE_17830

11. GDP-mannose 4,6-hydro-lyase (GDP-4-dehydro-6-deoxy-D-mannose-forming), EC 4.2.1.47
   GDP-mannose => H2O + GDP-4-dehydro-D-rhamnose  (cytosol)
   Genes: JCDIFE_12365 or JCDIFE_13040 or JCDIFE_17845 or JCDIFE_17850 or JCDIFE_18745

12. GDP:D-mannose-1-phosphate guanylyltransferase, EC 2.7.7.22
   GDP + D-Mannose1-phosphate => Phosphate + GDP-mannose  (cytosol)
   Genes: JCDIFE_05765 or JCDIFE_12375 or JCDIFE_17830